Valine, leucine and isoleucine degradation in an organism or community that the file does not name
Subsystem of Automatically generated from KEGG database (eljungqvist/eciGEL), a genome-scale metabolic model of an organism or community that the file does not name. It holds 17 reactions and 20 genes.

reaction | equation | compartment | EC | gene rule | PMID
2-Methyl-3-oxopropanoate:NAD+ oxidoreductase (CoA-propanoylating) | NAD+ + CoA + 2-Methyl-3-oxopropanoate <=> NADH + CO2 + Propanoyl-CoA | cytosol | 1.2.1.27 | IB49_01755 | -
acetyl-CoA:propanoyl-CoA 2-C-acetyltransferase; | Acetyl-CoA + Propanoyl-CoA <=> CoA + 2-Methylacetoacetyl-CoA | cytosol | 2.3.1.9, 2.3.1.16 | IB49_01860 or IB49_07135 or IB49_05740 | -
(2S,3S)-3-hydroxy-2-methylbutanoyl-CoA:NAD+ oxidoreductase | NAD+ + (2S,3S)-3-Hydroxy-2-methylbutanoyl-CoA <=> NADH + H+ + 2-Methylacetoacetyl-CoA | cytosol | 1.1.1.35, 1.1.1.178 | IB49_09530 | -
(S)-3-Hydroxy-3-methylglutaryl-CoA hydro-lyase (trans-3-methylglutaconyl-CoA-forming) | (S)-3-Hydroxy-3-methylglutaryl-CoA <=> H2O + 3-Methylglutaconyl-CoA | cytosol | 4.2.1.18 | IB49_05315 | -
3-hydroxyisovaleryl-CoA hydro-lyase | 3-Hydroxyisovaleryl-CoA => H2O + 4 H+ + 3-Methylcrotonyl-CoA | cytosol | 4.2.1.17 | IB49_09530 or IB49_05315 | -
3-methylbutanoyl-CoA:electron-transfer flavoprotein 2,3-oxidoreductase | FADH2 + 3-Methylcrotonyl-CoA => FAD + H+ + 3-Methylbutanoyl-CoA | cytosol | 1.3.8.4, 1.3.8.7 | IB49_09520 or IB49_15415 or IB49_05755 | -
3-Methylcrotonoyl-CoA:carbon-dioxide ligase (ADP-forming) | ATP + HCO3- + 3-Methylcrotonyl-CoA => ADP + Orthophosphate + H+ + 3-Methylglutaconyl-CoA | cytosol | 6.4.1.4 | IB49_18380 or IB49_18360 | -
(2S,3S)-3-Hydroxy-2-methylbutanoyl-CoA hydro-liase | (2S,3S)-3-Hydroxy-2-methylbutanoyl-CoA <=> H2O + 2-Methylbut-2-enoyl-CoA | cytosol | 4.2.1.17 | IB49_09530 or IB49_05315 | -
(S)-3-Hydroxyisobutyryl-CoA hydro-lyase | H2O + 2-Methylprop-2-enoyl-CoA <=> (S)-3-Hydroxyisobutyryl-CoA | cytosol | 4.2.1.17 | IB49_09530 or IB49_05315 | -
3-Hydroxy-2-methylpropanoate:NAD+ oxidoreductase | NAD+ + (S)-3-Hydroxyisobutyrate <=> NADH + H+ + (S)-Methylmalonate semialdehyde | cytosol | 1.1.1.31, 1.1.1.35 | IB49_15410 or IB49_09530 | -
(S)-Methylmalonate semialdehyde:NAD+ oxidoreductase | H2O + NAD+ + (S)-Methylmalonate semialdehyde => NADH + 2 H+ + Methylmalonate | cytosol | 1.2.1.3 | IB49_05715 | -
methylmalonate:CoA ligase (AMP-forming) | ATP + CoA + Methylmalonate => Diphosphate + AMP + (R)-Methylmalonyl-CoA | cytosol | 6.2.1.- | IB49_13605 | -
L-Alanine:3-oxopropanoate aminotransferase | L-Alanine + (S)-Methylmalonate semialdehyde <=> Pyruvate + L-3-Aminoisobutanoate | cytosol | 2.6.1.18 | IB49_17520 | -
L-3-amino-isobutanoate:2-oxoglutarate aminotransferase | 2-Oxoglutarate + L-3-Aminoisobutanoate <=> L-Glutamate + (S)-Methylmalonate semialdehyde | cytosol | 2.6.1.22 | IB49_11235 | -
rxn07430 | Thiamin diphosphate + 3-Methyl-2-oxobutanoic acid <=> CO2 + 2-Methyl-1-hydroxypropyl-ThPP | cytosol | 1.2.4.4 | IB49_08605 or IB49_08600 or IB49_03675 or IB49_03680 | -
rxn07432 | Thiamin diphosphate + 4-Methyl-2-oxopentanoate <=> CO2 + 3-Methyl-1-hydroxybutyl-ThPP | cytosol | 1.2.4.4 | IB49_08605 or IB49_08600 or IB49_03675 or IB49_03680 | -
rxn07434 | Thiamin diphosphate + (S)-3-Methyl-2-oxopentanoic acid <=> CO2 + 2-Methyl-1-hydroxybutyl-ThPP | cytosol | 1.2.4.4 | IB49_08605 or IB49_08600 or IB49_03675 or IB49_03680 | -